AGORA2 Escherichia coli P0299483 2: Tetrahydrobiopterin metabolism
Organism: Escherichia coli P0299483 2
3 reactions and 2 genes.

1. 6, 7-Dihydropteridine Reductase, EC 1.5.1.34
   6,7-dihydrobiopterin + H+ + NADH -> NAD+ + 5,6,7,8-tetrahydrobiopterin  (cytosol)
   Genes: ECP02994832_RS18645

2. GTP Cyclohydrolase I, EC 3.5.4.16
   GTP + H2O -> 7,8-dihydroneopterin 3-triphosphate(4-) + Formate + H+  (cytosol)
   Genes: 1125649.3.2693_1.peg

3. NADPH:6, 7-Dihydropteridine Oxidoreductase Ec:1.5.1.34
   6,7-dihydrobiopterin + H+ + NADPH -> NADP+ + 5,6,7,8-tetrahydrobiopterin  (cytosol)
   Genes: ECP02994832_RS18645

Genes: ECP02994832_RS18645, 1125649.3.2693_1.peg